Pathway: Pentose phosphate pathway - Streptomyces malaysiensis subsp. malaysiensis DSM 4137
KEGG pathway smal00030
Organism: Streptomyces malaysiensis subsp. malaysiensis DSM 4137 (Prokaryotes > Bacteria > Actinomycetota > Streptomyces)
The steps and any description are KEGG's general ones. This genome's genes are matched to them by orthology.
Class: Metabolism > Carbohydrate metabolism

The pentose phosphate pathway is a process of glucose turnover that produces NADPH as reducing equivalents and pentoses as essential parts of nucleotides. There are two different phases in the pathway. One is irreversible oxidative phase in which glucose-6P is converted to ribulose-5P by oxidative decarboxylation, and NADPH is generated. The other is reversible non-oxidative phase in which phosphorylated sugars are interconverted to generate xylulose-5P, ribulose-5P, and ribose-5P. Phosphoribosyl pyrophosphate (PRPP) formed from ribose-5P is an activated compound used in the biosynthesis of histidine and purine/pyrimidine nucleotides. This pathway map also shows the Entner-Doudoroff pathway where 6-P-gluconate is dehydrated and then cleaved into pyruvate and glyceraldehyde-3P.

Pentose phosphate pathway (Pentose phosphate cycle) (module M00004, complete in this genome)
1) beta-D-Glucose 6-phosphate => D-Glucono-1,5-lactone 6-phosphate. beta-D-Glucose 6-phosphate + NADP+ <=> D-Glucono-1,5-lactone 6-phosphate + NADPH + H+ (R02736, EC 1.1.1.363, 1.1.1.49). Catalysed by glucose-6-phosphate 1-dehydrogenase: SMALA_1880, SMALA_6260. Alternatively: beta-D-Glucose 6-phosphate + NAD+ <=> D-Glucono-1,5-lactone 6-phosphate + NADH + H+ (R10907, EC 1.1.1.363). Catalysed by glucose-6-phosphate 1-dehydrogenase: SMALA_1880, SMALA_6260.
2) D-Glucono-1,5-lactone 6-phosphate => 6-Phospho-D-gluconate. D-Glucono-1,5-lactone 6-phosphate + H2O <=> 6-Phospho-D-gluconate (R02035, EC 3.1.1.31). Catalysed by 6-phosphogluconolactonase: SMALA_1882.
3) 6-Phospho-D-gluconate => D-Ribulose 5-phosphate. 6-Phospho-D-gluconate + NADP+ <=> D-Ribulose 5-phosphate + CO2 + NADPH + H+ (R01528, EC 1.1.1.44). Catalysed by 6-phosphogluconate dehydrogenase: SMALA_6259, SMALA_3901, SMALA_7309. Alternatively: 6-Phospho-D-gluconate + NAD+ <=> D-Ribulose 5-phosphate + CO2 + NADH + H+ (R10221, EC 1.1.1.343). Catalysed by 6-phosphogluconate dehydrogenase: SMALA_6259, SMALA_3901, SMALA_7309.
4) D-Ribulose 5-phosphate <=> D-Xylulose 5-phosphate (R01529, EC 5.1.3.1). Catalysed by ribulose-phosphate 3-epimerase: SMALA_6551.
5) From the product of step 3: D-Ribulose 5-phosphate <=> D-Ribose 5-phosphate. D-Ribose 5-phosphate <=> D-Ribulose 5-phosphate (R01056, EC 5.3.1.6). Catalysed by ribose 5-phosphate isomerase B: SMALA_5999, SMALA_7811, SMALA_2629, SMALA_1061, SMALA_4773.
6) D-Ribose 5-phosphate + D-Xylulose 5-phosphate <=> Sedoheptulose 7-phosphate + D-Glyceraldehyde 3-phosphate. Sedoheptulose 7-phosphate + D-Glyceraldehyde 3-phosphate <=> D-Ribose 5-phosphate + D-Xylulose 5-phosphate (R01641, EC 2.2.1.1). Catalysed by transketolase: SMALA_1878, SMALA_6258, SMALA_1403, SMALA_1404, SMALA_7134.
7) Sedoheptulose 7-phosphate + D-Glyceraldehyde 3-phosphate <=> D-Erythrose 4-phosphate + D-Fructose 6-phosphate (R08575, EC 2.2.1.2). Catalysed by transaldolase: SMALA_1879.
8) D-Erythrose 4-phosphate + D-Xylulose 5-phosphate <=> D-Fructose 6-phosphate + D-Glyceraldehyde 3-phosphate. D-Fructose 6-phosphate + D-Glyceraldehyde 3-phosphate <=> D-Erythrose 4-phosphate + D-Xylulose 5-phosphate (R01067, EC 2.2.1.1). Catalysed by transketolase: SMALA_1878, SMALA_6258, SMALA_1403, SMALA_1404, SMALA_7134.
9) D-Fructose 6-phosphate <=> alpha-D-Glucose 6-phosphate. alpha-D-Glucose 6-phosphate <=> D-Fructose 6-phosphate (R13199, EC 5.3.1.9). Catalysed by glucose-6-phosphate isomerase: SMALA_1883.
10) alpha-D-Glucose 6-phosphate <=> beta-D-Glucose 6-phosphate (R02739, EC 5.3.1.9). Catalysed by glucose-6-phosphate isomerase: SMALA_1883.

Formaldehyde assimilation, ribulose monophosphate pathway (module M00345, partly present)
1) D-Ribulose 5-phosphate + Formaldehyde <=> D-arabino-Hex-3-ulose 6-phosphate. Reaction R05338. No gene is listed for this step.
2) D-arabino-Hex-3-ulose 6-phosphate <=> D-Fructose 6-phosphate. Reaction R05339. No gene is listed for this step.
3) D-Fructose 6-phosphate => D-Fructose 1,6-bisphosphate. ATP + D-Fructose 6-phosphate <=> ADP + D-Fructose 1,6-bisphosphate (R00756, EC 2.7.1.11). Catalysed by ATP-dependent phosphofructokinase / diphosphate-dependent phosphofructokinase: SMALA_5369, SMALA_3763, SMALA_2053, SMALA_6892.
4) D-Fructose 1,6-bisphosphate <=> D-Glyceraldehyde 3-phosphate. D-Fructose 1,6-bisphosphate <=> Glycerone phosphate + D-Glyceraldehyde 3-phosphate (R01068, EC 4.1.2.13). Catalysed by fructose-bisphosphate aldolase, class II: SMALA_4100, SMALA_7176.

Further reactions
* 2-Dehydro-3-deoxy-6-phospho-D-gluconate <=> D-Glyceraldehyde 3-phosphate + Pyruvate (R05605, EC 4.1.2.14). Catalysed by 2-dehydro-3-deoxyphosphogluconate aldolase / (4S)-4-hydroxy-2-oxoglutarate aldolase: SMALA_6042, SMALA_2243, SMALA_5856.
* D-Ribose 5-phosphate <=> 5-Phospho-alpha-D-ribose 1-diphosphate. ATP + D-Ribose 5-phosphate <=> AMP + 5-Phospho-alpha-D-ribose 1-diphosphate (R01049, EC 2.7.6.1). Catalysed by ribose-phosphate pyrophosphokinase: SMALA_4749.
* 2-Dehydro-3-deoxy-D-gluconate => 2-Dehydro-3-deoxy-6-phospho-D-gluconate. ATP + 2-Dehydro-3-deoxy-D-gluconate <=> ADP + 2-Dehydro-3-deoxy-6-phospho-D-gluconate (R01541, EC 2.7.1.45). Catalysed by 2-dehydro-3-deoxygluconokinase: SMALA_4836, SMALA_5854, SMALA_6041.
* D-Xylulose 5-phosphate => D-Glyceraldehyde 3-phosphate. D-Xylulose 5-phosphate + Orthophosphate <=> Acetyl phosphate + D-Glyceraldehyde 3-phosphate + H2O (R01621, EC 4.1.2.9). Catalysed by xylulose-5-phosphate/fructose-6-phosphate phosphoketolase: SMALA_1537, SMALA_6972.
* D-Fructose 6-phosphate <=> D-Fructose 1,6-bisphosphate. Diphosphate + D-Fructose 6-phosphate <=> Orthophosphate + D-Fructose 1,6-bisphosphate (R00764, EC 2.7.1.90). Catalysed by ATP-dependent phosphofructokinase / diphosphate-dependent phosphofructokinase: SMALA_5369, SMALA_3763, SMALA_2053, SMALA_6892.
* D-Fructose 1,6-bisphosphate => D-Fructose 6-phosphate. D-Fructose 1,6-bisphosphate + H2O <=> D-Fructose 6-phosphate + Orthophosphate (R00762, EC 3.1.3.11). Catalysed by fructose-1,6-bisphosphatase II: SMALA_4924.
* alpha-D-Glucose 6-phosphate <=> beta-D-Fructose 6-phosphate (R02740, EC 5.3.1.9). Catalysed by glucose-6-phosphate isomerase: SMALA_1883.
* D-Gluconic acid => 6-Phospho-D-gluconate. ATP + D-Gluconic acid <=> ADP + 6-Phospho-D-gluconate (R01737, EC 2.7.1.12). Catalysed by gluconokinase: SMALA_3283.
* D-Glucono-1,5-lactone => D-Gluconic acid. D-Glucono-1,5-lactone + H2O <=> D-Gluconic acid (R01519, EC 3.1.1.17). Catalysed by gluconolactonase: SMALA_8278.
* D-Ribose <=> D-Ribose 5-phosphate. ATP + D-Ribose <=> ADP + D-Ribose 5-phosphate (R01051, EC 2.7.1.15). Catalysed by ribokinase: SMALA_2762, SMALA_5032.
* beta-D-Glucose <=> D-Glucono-1,5-lactone. beta-D-Glucose + NAD+ <=> D-Glucono-1,5-lactone + NADH + H+ (R01520, EC 1.1.1.47). Catalysed by glucose 1-dehydrogenase: SMALA_7201, SMALA_5860.
* beta-D-Glucose <=> D-Glucono-1,5-lactone. beta-D-Glucose + NADP+ <=> D-Glucono-1,5-lactone + NADPH + H+ (R01521, EC 1.1.1.47). Catalysed by glucose 1-dehydrogenase: SMALA_7201, SMALA_5860.
* 2-Deoxy-D-ribose 5-phosphate <=> D-Glyceraldehyde 3-phosphate. 2-Deoxy-D-ribose 5-phosphate <=> D-Glyceraldehyde 3-phosphate + Acetaldehyde (R01066, EC 4.1.2.4). Catalysed by deoxyribose-phosphate aldolase: SMALA_3245, SMALA_7882.
* Deoxyribose <=> 2-Deoxy-D-ribose 5-phosphate. 2-Deoxy-D-ribose 5-phosphate + ADP <=> Deoxyribose + ATP (R02750, EC 2.7.1.15). Catalysed by ribokinase: SMALA_2762, SMALA_5032.

Modules complete in this genome
* Pentose phosphate pathway (Pentose phosphate cycle) (M00004)
* PRPP biosynthesis, ribose-5P => PRPP (M00005)
* Pentose phosphate pathway, oxidative phase, glucose-6P => ribulose-5P (M00006)
* Pentose phosphate pathway, non-oxidative phase, fructose-6P => ribose-5P (M00007)
